AGORA2 Escherichia coli 2860050, a genome-scale metabolic model of Escherichia coli 2860050: subsystems with one or two reactions

- (Hydroxymethylphenyl)succinyl-CoA + NAD+ ⇌ Benzoylsuccinyl-CoA + H+ + NADH in the cytosol. (3S)-3-Hydroxyacyl-CoA:NAD+ oxidoreductase, encoded by EC2860050_RS21620 or EC2860050_RS13190.
- 4-Methylmuconolactone ⇌ 3-Methylmuconolactone in the cytosol. 4-Carboxymethyl-4-methylbut-2-en-1,4-olide methylmutase, encoded by WP_001295318.1.
Subsystem: Toluene degradation

- 3-hydroxypropanoyl-CoA(4-) ⇌ H2O + acryloyl-CoA(4-) in the cytosol. 3-Hydroxypropionyl-CoA hydro-lyase, encoded by (EC2860050_RS21620 or EC2860050_RS13190) or (WP_001711908.1 or EC2860050_RS10680).
Subsystem: Carbon fixation pathways in prokaryotes

- 2-Aminobut-2-enoate + H2O ⇌ 2-Oxobutanoate + Ammonium in the cytosol. 2-Aminobut-2-enoate aminohydrolase (spontaneous), encoded by EC2860050_RS11260.
Subsystem: Glycine, serine and threonine metabolism

- Biuret + H2O ⇌ Allophanate + Ammonium in the cytosol. biuret amidohydrolase, encoded by WP_000114984.1 or EC2860050_RS18785.
- Biuret + H2O + H+ ⇌ CO2 + Ammonium + Urea in the cytosol. Biuret amidohydrolase, encoded by EC2860050_RS18785 or WP_000114984.1.
Subsystem: Atrazine degradation

- Benzamide [extracellular space] ⇌ Benzamide [periplasm]. Benzamide diffusion extracellular to periplasm, no gene assigned.
Subsystem: Transport, extracellular

- (3S)-Citryl-CoA ⇌ Acetyl-CoA + H+ + Oxaloacetate in the cytosol. (3S)-citryl-CoA oxaloacetate-lyase (acetyl-CoA-forming), encoded by WP_000478706.1 or EC2860050_RS05845.
Subsystem: C5-branched dibasic acid metabolism

- 2 Ferrocytochrome C + Hydrogen peroxide + 2 H+ → 2 Ferricytochrome c + 2 H2O in the cytosol. Cytochrome c peroxidase (EC 1.11.1.5), encoded by WP_000784821.1.
- H2O + Diphosphate → H+ + 2 phosphate in the cytosol. Inorganic Diphosphatase (EC 3.6.1.1), encoded by WP_001712222.1 or EC2860050_RS23800.
Subsystem: Oxidative phosphorylation

- 25(S)-trihydroxycoprostanoyl-CoA + NAD+ ⇌ 3a,7a-Dihydroxy-5b-24-oxocholestanoyl-CoA + H+ + NADH in the cytosol. 3alpha,7alpha,24-trihydroxy-5beta-cholestanoyl-CoA oxidoreductase (NAD), encoded by EC2860050_RS13190 or EC2860050_RS21620.
- 11-deoxycorticosterone ⇌ 20-Hydroxy-3-oxopregn-4-en-21-al in the cytosol. 11-Deoxycorticosterone ketol-isomerase, encoded by WP_000700891.1 or EC2860050_RS15730.
Subsystem: Steroid metabolism

- H2O + Isochorismate → 2,3-Dihydro-2,3-dihydroxybenzoate + Pyruvate in the cytosol. isochorismatase (EC 3.3.2.1), encoded by EC2860050_RS02705 or WP_001007142.1.
- 2,3-Dihydro-2,3-dihydroxybenzoate + NAD+ ⇌ 2,3-Dihydroxybenzoate + H+ + NADH in the cytosol. 2,3-dihydro-2,3-dihydroxybenzoate dehydrogenase (EC 1.3.1.28), encoded by EC2860050_RS02710.
Subsystem: Biosynthesis of siderophore group nonribosomal peptides

- 2,3-Dimethylmalate ⇌ Propionate + Pyruvate in the cytosol. 2,3-Dimethylmalate pyruvate-lyase, encoded by WP_000639996.1.
Subsystem: Nicotine degradation

- FAD + H2O + trimethylamine → FADH2 + H+ + Trimethylamine N-oxide in the cytosol. NADH:trimethylamine-N-oxide oxidoreductase, irreversible, encoded by EC2860050_RS10800 or EC2860050_RS05330.
- 2 H+ + NADH + Trimethylamine N-oxide → H2O + NAD+ + trimethylamine in the cytosol. NADH:trimethylamine-N-oxide oxidorductase, irreversible, encoded by EC2860050_RS10800 or EC2860050_RS05330.
Subsystem: Primary amine metabolism

- H2O + Lactulose → D-Fructose + D-Galactose in the cytosol. B-galactosidase (Lactulose), encoded by 1116021.3.312_12.peg.
Subsystem: Heparan sulfate degradation

- L-Glutamyl-tRNA(Glu) + H+ + NADPH → L-Glutamate 1-semialdehyde + NADP+ + tRNA (Glu) in the cytosol. glutamyl-tRNA reductase (EC 1.2.1.70), encoded by WP_001497535.1 or EC2860050_RS06865.
- ATP + L-glutamate + tRNA (Glu) → AMP + L-Glutamyl-tRNA(Glu) + Diphosphate in the cytosol. Glutamyl-tRNA synthetase (EC 6.1.1.17), encoded by EC2860050_RS13450.
Subsystem: tRNA Charging

- gibberellin A1(1-) + H2O → GA2 + D-Galactose in the cytosol. Beta-Galactosidase (EC 3.2.1.23), encoded by EC2860050_RS01565 or WP_001711536.1.
Subsystem: Glycosphingolipid metabolism

- 5(S)-HPETE(1-) + 2 Reduced glutathione → 5(S)-HETE + Oxidized glutathione + H2O in the cytosol. Glutathione Peroxidase (EC 1.11.1.9), encoded by EC2860050_RS09915 or WP_001154187.1.
Subsystem: Arachidonic acid metabolism

- 3a,7a-Dihydroxy-5b-24-oxocholestanoyl-CoA + CoA → chenodeoxycholoyl coenzyme a + Propanoyl-CoA in the cytosol. Propanoyl Coenzyme A C-Acyltransferase cytosolic, encoded by WP_001355815.1 or EC2860050_RS11610.
- NAD+ + 5beta-cholestane-3alpha,7alpha,26-triol ⇌ H+ + NADH + 3alpha,7alpha-dihydroxy-5beta-cholestan-26-al in the cytosol. Alcohol Dehydrogenase Bile Acid Biosynthesis, encoded by EC2860050_RS23985 or WP_000737335.1 or WP_001355796.1 or EC2860050_RS01480 or WP_001443420.1 or EC2860050_RS07020 or EC2860050_RS20195 or EC2860050_RS08350.
Subsystem: Bile acid synthesis

- Protein serine ⇌ [Protein]-D-serine in the cytosol. [Protein]-L-serine epimerase, encoded by WP_000201827.1 or EC2860050_RS22310.
- ATP + Protein histidine → ADP + H+ + Protein N-pros-phosphohistidine in the cytosol. ATP:protein-L-histidine N(pi)-phosphotransferase, encoded by WP_000095707.1 or EC2860050_RS17890 or EC2860050_RS12970.
Subsystem: Histone phosphorylation

- cis-2-Methyl-5-isopropylhexa-2,5-dienal + H2O + NAD+ ⇌ cis-2-Methyl-5-isopropylhexa-2,5-dienoic acid + 2 H+ + NADH in the cytosol. cis-2-Methyl-5-isopropylhexa-2,5-dienal dehydrogenase, encoded by EC2860050_RS19480 or WP_001711983.1 or WP_001397942.1.
- H2O + NAD+ + trans-2-Methyl-5-isopropylhexa-2,5-dienal ⇌ 2 H+ + NADH + trans-2-Methyl-5-isopropylhexa-2,5-dienoic acid in the cytosol. trans-2-Methyl-5-isopropylhexa-2,5-dienal dehydrogenase, encoded by WP_001397942.1 or WP_001711983.1 or EC2860050_RS19480.
Subsystem: Limonene and pinene degradation

- 2-Methylnaphthalene + Fumarate → Naphthyl-2-methyl-succinic acid in the cytosol. Spore photoproduct lyase (EC 4.1.99.-), encoded by WP_001076997.1.
- Naphthyl-2-methyl-succinic acid + Succinyl-CoA ⇌ Naphthyl-2-methyl-succinyl-CoA + Succinate in the cytosol. Acetyl-CoA:acetoacetyl-CoA transferase, alpha subunit (EC 2.8.3.8) (EC 2.8.3.-), encoded by EC2860050_RS09825 and EC2860050_RS09825.
Subsystem: Naphthalene degradation

- Ornithine ⇌ D-ornithinium(1+) in the cytosol. Ornithine racemase, encoded by EC2860050_RS13190 or EC2860050_RS21620.
Subsystem: D-Arginine and D-ornithine metabolism

- (Z)-Phenylacetaldehyde oxime ⇌ Benzyl cyanide + H2O in the cytosol. (Z)-phenylacetaldehyde-oxime hydro-lyase, encoded by EC2860050_RS22715 or WP_000197837.1 or EC2860050_RS06760.
Subsystem: Cyanoamino acid metabolism

- H2O + pantetheine → cysteaminium + (R)-Pantothenate in the cytosol. (R)-Pantetheine Amidohydrolase (EC 3.5.1.92), encoded by WP_000368501.1 or EC2860050_RS10095.
- N-[(R)-pantothenoyl]-L-cysteinate + ATP ⇌ N-((R)-4-Phosphopantothenoyl)-L-cysteine + ADP + H+ in the cytosol. ATP:Pantothenate 4-Phosphotransferase (EC 2.7.1.33), encoded by EC2860050_RS18730.
Subsystem: CoA catabolism

- ATP + Lipoate ⇌ lipoyl-AMP(1-) + Diphosphate in the cytosol. RE1944 (EC 2.3.1.65), encoded by EC2860050_RS24925 or EC2860050_RS24930.
Subsystem: Lipoate metabolism

- H2O + Sedoheptulose 1,7-bisphosphate → phosphate + Sedoheptulose 7-phosphate in the cytosol. Sedoheptulose 1,7-bisphosphate 1-phosphohydrolase, encoded by EC2860050_RS11545.
Subsystem: Carbon fixation in photosynthetic organisms

- S-Adenosyl-L-methionine + Phospholipid olefinic fatty acid ⇌ S-Adenosyl-L-homocysteine + H+ + Phospholipid methylene fatty acid in the cytosol. S-Adenosyl-L-methionine:unsaturated-phospholipid methyltransferase, encoded by EC2860050_RS21565.
Subsystem: Isoquinoline alkaloid biosynthesis

- H2O + Se-Adenosylselenohomocysteine → Adenosine + Selenohomocysteine in the cytosol. Se-Adenosylselenohomocysteine Hydrolase (EC 3.3.1.1), encoded by WP_001007142.1.
- ATP + H2O + Selenide → AMP + phosphate + Selenophosphate in the cytosol. Selenophosphate Synthase (EC 2.7.9.3), encoded by EC2860050_RS10195 or (WP_000371934.1 or WP_001315663.1).
Subsystem: Selenoamino acid metabolism